AGORA2 Streptococcus mutans NCTC 11060: Heme synthesis
Organism: Streptococcus mutans NCTC 11060
7 reactions and 2 genes.

1. Ferrochelatase, Cytosol
   Fe2+ + Protoporphyrin => 2 H+ + Protoheme  (cytosol)
   Genes: D821_RS00545
   MetaNetX MNXR70157

2. glutamate-1-semialdehyde aminotransferase, EC 5.4.3.8
   L-Glutamate 1-semialdehyde <=> 5-Amino-4-oxopentanoate  (cytosol)
   MetaNetX MNXR2422

3. Porphobilinogen Synthase, EC 4.2.1.24
   2 5-Amino-4-oxopentanoate => 2 H2O + H+ + Porphobilinogen  (cytosol)
   Rhea 24067; KEGG R00036; MetaNetX MNXR103095

4. Hydroxymethylbilane Synthase, EC 2.5.1.61, 4.3.1.8
   H2O + 4 Porphobilinogen => Hydroxymethylbilane + 4 Ammonium  (cytosol)
   Rhea 13188; KEGG R00084; MetaNetX MNXR100658

5. Uroporphyrinogen-Iii Synthase, EC 4.2.1.75
   Hydroxymethylbilane => H2O + Uroporphyrinogen III  (cytosol)
   KEGG R03165; MetaNetX MNXR105139

6. Uroporphyrinogen Decarboxylase (Uroporphyrinogen Iii), EC 4.1.1.37
   4 H+ + Uroporphyrinogen III => 4 CO2 + Coproporphyrinogen III  (cytosol)
   KEGG R03197; MetaNetX MNXR105140

7. Coproporphyrinogen Oxidase (O2 Required), EC 1.3.3.3
   Coproporphyrinogen III + 2 H+ + O2 => 2 CO2 + 2 H2O + Protoporphyrinogen IX  (cytosol)
   Genes: D821_RS03340
   Rhea 18260; KEGG R03220; MetaNetX MNXR96880

Genes: D821_RS03340, D821_RS00545